Path2Models BMID000000141757: Reactions with no subsystem (part 1 of 4)
Organism: Lactobacillus salivarius (strain UCC118)
506 reactions and 307 genes.

1. Cystathionine L-homocysteine-lyase (deaminating), EC 4.4.1.8
   H2O + cystathionine <-> homocysteine zwitterion + NH4(+) + pyruvate  (intracellular)
   Genes: LSL_0027 or LSL_1499

2. MNXR2930_i, EC 2.1.1.10
   H(+) + 2 L-methionine zwitterion <-> S-methyl-L-methionine zwitterion + homocysteine zwitterion  (intracellular)
   Genes: MetaCyc_GJDJ_1799_MONOMER

3. R07641, EC 6.3.4.16, 6.3.5.5
   2 H(+) + carbamoyl phosphate(2-) + 2 ADP + phosphate <-> NH4(+) + 2 ATP + bicarbonate  (intracellular)
   Genes: MetaCyc_GJDJ_213_MONOMER or MetaCyc_GJDJ_214_MONOMER or MetaCyc_GJDJ_905_MONOMER

4. biotin-carboxyl-carrier-protein:carbon-dioxide ligase (ADP-forming), EC 6.3.4.14
   ATP + bicarbonate + Holo-[carboxylase] <-> Carboxybiotin-carboxyl-carrier protein + ADP + phosphate  (intracellular)
   Genes: LSL_0458 or LSL_0456 or LSL_0459 or LSL_0460

5. Acetyl-CoA:carbon-dioxide ligase (ADP-forming), EC 6.4.1.2
   acetyl-CoA(4-) + Carboxybiotin-carboxyl-carrier protein <-> malonyl-CoA(5-) + Holo-[carboxylase]  (intracellular)
   Genes: LSL_0456 or LSL_0458 or LSL_0459 or LSL_0460

6. MNXR6776_i, EC 4.1.1.31
   oxaloacetate + phosphate <-> bicarbonate + phosphoenolpyruvate  (intracellular)

7. MNXR61852_i, EC 6.4.1.2
   H(+) + ADP + phosphate + malonyl-CoA <-> acetyl-CoA(4-) + ATP + bicarbonate  (intracellular)
   Genes: MetaCyc_GJDJ_522_MONOMER or MetaCyc_GJDJ_525_MONOMER or MetaCyc_GJDJ_526_MONOMER

8. MNXR20175_i, EC 6.3.4.14
   H(+) + a carboxylated-biotinylated [BCCP dimer] + ADP + phosphate <-> ATP + bicarbonate + a biotinylated [BCCP dimer]  (intracellular)
   Genes: MetaCyc_GJDJ_524_MONOMER

9. MNXR62331_i, EC 1.2.1.27
   H(+) + NADH(2-) + bicarbonate + propanoyl-CoA <-> CoA + H2O + NAD(+) + (S)-methylmalonate semialdehyde  (intracellular)
   Genes: MetaCyc_GJDJ_1386_MONOMER

10. RXN-14056
   (R)-methylmalonate-semialdehyde <-> (S)-methylmalonate semialdehyde  (intracellular)

11. pyruvate:NAD+ 2-oxidoreductase (CoA-acetylating), EC 1.2.1.-, 1.2.1.51, 1.2.4.1, 1.8.1.4, 2.3.1.12
   CoA + pyruvate + NAD(+) <-> NADH(2-) + CO(2) + acetyl-CoA(4-)  (intracellular)
   Genes: LSL_0153 or LSL_0154 or LSL_0155 or LSL_0156 or LSL_1873 or MetaCyc_GJDJ_163_MONOMER

12. MNXR61984_i, EC 2.3.3.10
   H2O + acetyl-CoA(4-) + acetoacetyl-CoA <-> H(+) + CoA + (3S)-3-hydroxy-3-methylglutaryl-CoA(5-)  (intracellular)
   Genes: MetaCyc_GJDJ_595_MONOMER

13. MNXR63875_i, EC 6.4.1.2
   a biotinylated [BCCP dimer] + malonyl-CoA <-> a carboxylated-biotinylated [BCCP dimer] + acetyl-CoA(4-)  (intracellular)
   Genes: MetaCyc_GJDJ_525_MONOMER or MetaCyc_GJDJ_526_MONOMER

14. MNXR19372_i, EC 2.3.1.128
   CoA + a ribosomal protein-N-acetyl-L-alanine <-> acetyl-CoA(4-) + a ribosomal protein-L-alanine  (intracellular)
   Genes: MetaCyc_GJDJ_1298_MONOMER

15. MNXR55828_i, EC 2.3.1.12
   (R)-dihydrolipoamide + acetyl-CoA(4-) <-> CoA + S-acetyldihydrolipoamide  (intracellular)
   Genes: MetaCyc_GJDJ_162_MONOMER

16. MNXR24111_i, EC 2.3.1.12
   CoA + a [pyruvate dehydrogenase E2 protein] N6-S-acetyldihydrolipoyl-L-lysine <-> a [pyruvate dehydrogenase E2 protein] N6-dihydrolipoyl-L-lysine + acetyl-CoA(4-)  (intracellular)
   Genes: MetaCyc_GJDJ_162_MONOMER

17. MNXR24110_i, EC 1.8.1.4
   H(+) + NADH(2-) + a [pyruvate dehydrogenase E2 protein] N6-lipoyl-L-lysine <-> a [pyruvate dehydrogenase E2 protein] N6-dihydrolipoyl-L-lysine + NAD(+)  (intracellular)
   Genes: MetaCyc_GJDJ_163_MONOMER

18. 2-Oxoglutarate dehydrogenase complex, EC 1.2.1.52, 1.2.4.2, 1.8.1.4, 2.3.1.61
   CoA + 2-oxoglutarate + NAD(+) <-> NADH(2-) + CO(2) + succinyl-CoA(5-)  (intracellular)
   Genes: LSL_0156

19. 2-oxoglutarate:[dihydrolipoyllysine-residue succinyltransferase]-lipoyllysine 2-oxidoreductase (decarboxylating, acceptor-succinylating), EC 1.2.4.2
   2 H(+) + 2-oxoglutarate + Enzyme N6-(lipoyl)lysine <-> CO(2) + [Dihydrolipoyllysine-residue succinyltransferase] S-succinyldihydrolipoyllysine  (intracellular)
   Genes: LSL_0156

20. MNXR19607_i, EC 1.2.4.2
   2 H(+) + a [2-oxoglutarate dehydrogenase E2 protein] N6-lipoyl-L-lysine + 2-oxoglutarate <-> a [2-oxoglutarate dehydrogenase E2 protein] N6-S-succinyldihydrolipoyl-L-lysine + CO(2)  (intracellular)

21. MNXR63852_i, EC 2.3.1.61
   H(+) + a [2-oxoglutarate dehydrogenase E2 protein] N6-dihydrolipoyl-L-lysine + succinyl-CoA <-> CoA + a [2-oxoglutarate dehydrogenase E2 protein] N6-S-succinyldihydrolipoyl-L-lysine  (intracellular)

22. MNXR3069_i, EC 1.1.1.42
   D-threo-isocitrate(3-) + NADP(+) <-> CO(2) + 2-oxoglutarate + NADPH  (intracellular)

23. MNXR61606_i, EC 2.6.1.57
   2-oxoglutarate + aromatic amino acid <-> L-glutamate + an aromatic oxo-acid  (intracellular)
   Genes: MetaCyc_GJDJ_333_MONOMER or MetaCyc_GJDJ_912_MONOMER

24. MNXR37110_i, EC 6.3.2.17
   ATP + an N10-formyl-tetrahydrofolate + L-glutamate <-> ADP + an N10-formyl-tetrahydrofolate + phosphate  (intracellular)

25. MNXR22734_i, EC 6.3.4.3
   ADP + an N10-formyl-tetrahydrofolate + phosphate <-> a tetrahydrofolate-glutamate + ATP + formate  (intracellular)
   Genes: MetaCyc_GJDJ_919_MONOMER

26. Formyl-L-methionyl peptide amidohydrolase, EC 3.5.1.88
   H2O + formyl-L-methionyl peptide <-> H(+) + formate + methionyl peptide  (intracellular)
   Genes: MetaCyc_GJDJ_388_MONOMER or MetaCyc_GJDJ_721_MONOMER

27. R09094
   H(+) + formate <-> CO(2) + H2  (intracellular)

28. MNXR61625_i
   CoA + 2-oxoglutarate + NAD(+) <-> NADH(2-) + CO(2) + succinyl-CoA  (intracellular)
   Genes: MetaCyc_GJDJ_163_MONOMER

29. MNXR64187_i, EC 6.2.1.5
   ADP + phosphate + succinyl-CoA <-> CoA + succinate(2-) + ATP  (intracellular)

30. succinate:acceptor oxidoreductase, EC 1.3.99.1
   AH2 + fumarate(2-) <-> succinate(2-) + an oxidized electron acceptor  (intracellular)
   Genes: LSL_1326 or LSL_1794 or MetaCyc_GJDJ_1931_MONOMER or MetaCyc_GJDJ_1413_MONOMER

31. MNXR57578_i, EC 4.1.99.19
   2 H(+) + 2-iminoacetate + 5'-deoxyadenosine + L-methionine zwitterion + 4-methylphenol + an oxidized electron acceptor <-> S-adenosyl-L-methionine + AH2 + L-tyrosine zwitterion  (intracellular)

32. MNXR63289_i
   H(+) + 2-acetyllactate + an oxidized electron acceptor <-> CO(2) + butane-2,3-dione + AH2  (intracellular)

33. MNXR63514_i, EC 1.14.99.-
   2 H2O + a palmitoleoyl-[acp] + an oxidized electron acceptor <-> AH2 + dioxygen + a palmitoyl-[acp]  (intracellular)

34. NADH:acceptor oxidoreductase, EC 1.6.99.3, 1.6.99.5
   H(+) + NADH(2-) + an oxidized electron acceptor <-> AH2 + NAD(+)  (intracellular)
   Genes: MetaCyc_GJDJ_2139_MONOMER or MetaCyc_GJDJ_1416_MONOMER or MetaCyc_GJDJ_1104_MONOMER

35. R04049, EC 1.1.1.125
   H(+) + NADH(2-) + 3-dehydro-2-deoxy-D-gluconate <-> 2-deoxy-D-gluconate + NAD(+)  (intracellular)
   Genes: MetaCyc_GJDJ_1930_MONOMER

36. MNXR10135_i, EC 1.1.1.90
   H(+) + NADH(2-) + 3-chlorobenzaldehyde <-> NAD(+) + 3-chlorobenzyl alcohol  (intracellular)
   Genes: MetaCyc_GJDJ_1877_MONOMER

37. MNXR61882_i, EC 1.1.1.90
   H(+) + NADH(2-) + an aromatic aldehyde <-> phenol + NAD(+)  (intracellular)
   Genes: MetaCyc_GJDJ_1877_MONOMER

38. aryl-sulfate sulfohydrolase, EC 3.1.6.1
   H(+) + phenol + sulfate <-> aryl sulfate + H2O  (intracellular)
   Genes: MetaCyc_GJDJ_419_MONOMER or MetaCyc_GJDJ_531_MONOMER

39. MNXR37190_i, EC 1.1.1.17
   H(+) + NADH(2-) + beta-D-fructofuranose 6-phosphate(2-) <-> NAD(+) + D-mannitol 1-phosphate  (intracellular)
   Genes: MetaCyc_GJDJ_1721_MONOMER

40. MNXR61938_i, EC 6.5.1.2
   DNA + NAD(+) + (deoxynucleotides)(m) <-> AMP + beta-nicotinamide D-ribonucleotide + (deoxynucleotides)(m)  (intracellular)
   Genes: MetaCyc_GJDJ_1435_MONOMER

41. RXN-13872
   NAD(+) <-> cyclic ADP-ribose: C15H20N5O13P2 + nicotinamide  (intracellular)

42. RXN-13873
   cyclic ADP-ribose: C15H20N5O13P2 + H2O <-> ADP-D-ribose + H(+)  (intracellular)

43. MNXR19817_i, EC 3.2.2.24
   ADP-D-ribosyl-(dinitrogen reductase) <-> a dinitrogen reductase + ADP-D-ribose  (intracellular)
   Genes: MetaCyc_GJDJ_1118_MONOMER

44. MNXR26379_i, EC 1.17.1.4
   2 H(+) + NADH(2-) + urate <-> 9H-xanthine + H2O + NAD(+)  (intracellular)

45. MNXR21503_i
   H(+) + NADH(2-) + 3-dehydrocholate <-> isocholate + NAD(+)  (intracellular)

46. MNXR21502_i, EC 1.1.1.-
   H(+) + NADH(2-) + 3-dehydrocholate <-> cholate + NAD(+)  (intracellular)

47. 3alpha,7alpha,12alpha-trihydroxy-5beta-cholanate:NADP+ 12-oxidoreductase, EC 1.1.1.176
   H(+) + 3alpha,7alpha-dihydroxy-12-oxo-5beta-cholanate + NADPH <-> cholate + NADP(+)  (intracellular)

48. 3alpha,7alpha,12alpha-Trihydroxy-5beta-cholanate:NAD+ 7-oxidoreductase, EC 1.1.1.159
   H(+) + NADH(2-) + 3alpha,12alpha-dihydroxy-7-oxo-5beta-cholanate <-> cholate + NAD(+)  (intracellular)
   Genes: MetaCyc_GJDJ_520_MONOMER

49. MNXR23954_i, EC 1.3.1.9
   H(+) + NADH(2-) + a trans hexadecenoyl-[acp] <-> a palmitoyl-[acp] + NAD(+)  (intracellular)

50. MNXR38007_i, EC 2.3.1.51
   1-palmitoyl-sn-glycerol 3-phosphate + a palmitoyl-[acp] <-> dipalmitoyl phosphatidate + holo-[acyl-carrier protein]  (intracellular)
   Genes: MetaCyc_GJDJ_576_MONOMER

51. MNXR63931_i, EC 2.3.1.51
   a 1,2-diacylglycerol-3-phosphate + holo-[acyl-carrier protein] <-> 1-acyl-sn-glycerol 3-phosphate + a 2,3,4-saturated fatty acyl-[acp]  (intracellular)
   Genes: MetaCyc_GJDJ_576_MONOMER

52. acyl-ACP:1-acyl-sn-glycerol-3-phosphate 2-O-acyltransferase, EC 2.3.1.51
   a 1,2-diacylglycerol-3-phosphate + holo-[acyl-carrier protein] <-> 1-acyl-sn-glycerol 3-phosphate + acyl-[acyl-carrier protein]  (intracellular)
   Genes: MetaCyc_GJDJ_576_MONOMER

53. Acyl-[acyl-carrier protein]:NADP+ oxidoreductase, EC 1.3.1.10, 1.3.1.39
   H(+) + a trans-2-enoyl-[acyl-carrier protein] + NADPH <-> NADP(+) + acyl-[acyl-carrier protein]  (intracellular)
   Genes: MetaCyc_GJDJ_527_MONOMER

54. MNXR61508_i, EC 2.3.1.41
   CO(2) + a 3-oxoacyl-[acp] + holo-[acyl-carrier protein] <-> a malonyl-[acp] + acyl-[acyl-carrier protein]  (intracellular)
   Genes: MetaCyc_GJDJ_517_MONOMER or MetaCyc_GJDJ_521_MONOMER or MetaCyc_GJDJ_1338_MONOMER

55. MNXR37884_i, EC 2.3.1.41
   CO(2) + a 3-oxo-myristoyl-[acp] + holo-[acyl-carrier protein] <-> a dodecanoyl-[acp] + a malonyl-[acp]  (intracellular)
   Genes: MetaCyc_GJDJ_517_MONOMER or MetaCyc_GJDJ_521_MONOMER or MetaCyc_GJDJ_1338_MONOMER

56. MNXR37881_i, EC 2.3.1.41
   CO(2) + a 3-oxo-octanoyl-[acp] + holo-[acyl-carrier protein] <-> a malonyl-[acp] + a hexanoyl-[acp]  (intracellular)
   Genes: MetaCyc_GJDJ_517_MONOMER or MetaCyc_GJDJ_521_MONOMER or MetaCyc_GJDJ_1338_MONOMER

57. MNXR24531_i, EC 2.3.1.41
   CoA + CO(2) + a 3-oxo-behenoyl-[acp] <-> icosanoyl-CoA(4-) + a malonyl-[acp]  (intracellular)
   Genes: MetaCyc_GJDJ_517_MONOMER or MetaCyc_GJDJ_521_MONOMER or MetaCyc_GJDJ_1338_MONOMER

58. MNXR37882_i, EC 2.3.1.41
   CO(2) + a 3-oxo-decanoyl-[acp] + holo-[acyl-carrier protein] <-> an octanoyl-[acp] + a malonyl-[acp]  (intracellular)
   Genes: MetaCyc_GJDJ_517_MONOMER or MetaCyc_GJDJ_521_MONOMER or MetaCyc_GJDJ_1338_MONOMER

59. MNXR63794_i, EC 2.3.1.41
   H(+) + an octanoyl-[acp] + malonyl-CoA <-> CoA + CO(2) + a 3-oxo-decanoyl-[acp]  (intracellular)
   Genes: MetaCyc_GJDJ_517_MONOMER or MetaCyc_GJDJ_521_MONOMER or MetaCyc_GJDJ_1338_MONOMER

60. MNXR23871_i, EC 1.1.1.100
   H(+) + NADPH + a 3-oxo-decanoyl-[acp] <-> NADP(+) + an (R)-3-hydroxydecanoyl-[acp]  (intracellular)

61. MNXR20342_i, EC 4.2.1.59
   H2O + a trans-Δ2-decenoyl-[acp] <-> an (R)-3-hydroxydecanoyl-[acp]  (intracellular)

62. MNXR23892_i, EC 1.1.1.100
   H(+) + a 3-oxo-cis-vaccenoyl-[acp] + NADPH <-> a (R)-3-hydroxy-cis-vaccenoyl-[acp] + NADP(+)  (intracellular)

63. MNXR23893_i, EC 4.2.1.59
   a (R)-3-hydroxy-cis-vaccenoyl-[acp] <-> a cis-vaccen-2-enoyl-[acp] + H2O  (intracellular)

64. MNXR23894_i
   H(+) + a cis-vaccen-2-enoyl-[acp] + NADPH <-> a cis-vaccenoyl-[acp] + NADP(+)  (intracellular)

65. MNXR37890_i, EC 3.1.2.14
   H(+) + cis-vaccenate + holo-[acyl-carrier protein] <-> a cis-vaccenoyl-[acp] + H2O  (intracellular)
   Genes: MetaCyc_GJDJ_1301_MONOMER

66. MNXR64031_i, EC 1.1.1.100
   H(+) + a cis,cis-delta13,25-3-oxo-C44:2-[acp] + NADPH <-> a cis,cis-delta13,25-3-hydroxyC44:2-[acp] + NADP(+)  (intracellular)
   Genes: MetaCyc_GJDJ_520_MONOMER or MetaCyc_GJDJ_1212_MONOMER or MetaCyc_GJDJ_1567_MONOMER

67. MNXR64012_i, EC 1.1.1.100
   H(+) + a cis-delta19-3-oxo-C38:1-[acp] + NADPH <-> a cis-delta19-3-hydroxyC38:1-[acp] + NADP(+)  (intracellular)

68. MNXR64043_i, EC 1.1.1.100
   H(+) + a cis-delta21-3-oxo-C40:1-[acp] + NADPH <-> a cis-delta21-3-hydroxyC40:1-[acp] + NADP(+)  (intracellular)

69. MNXR23882_i, EC 1.1.1.100
   H(+) + NADPH + a 3-oxo-palmitoyl-[acp] <-> an (R)-3-hydroxypalmitoyl-[acp] + NADP(+)  (intracellular)

70. MNXR20008_i, EC 4.2.1.59
   H2O + a trans hexadecenoyl-[acp] <-> an (R)-3-hydroxypalmitoyl-[acp]  (intracellular)

71. MNXR64021_i, EC 1.1.1.100
   H(+) + a cis-delta11-3-oxo-C30:1-[acp] + NADPH <-> a cis-delta11-3-hydroxyC30:1-[acp] + NADP(+)  (intracellular)

72. MNXR64035_i, EC 1.1.1.100
   H(+) + a cis-delta9-3-oxo-C28:1-[acp] + NADPH <-> a cis-delta9-3-hydroxyC28:1-[acp] + NADP(+)  (intracellular)

73. MNXR64079_i, EC 1.1.1.100
   H(+) + a cis,cis-delta17,29-3-oxo-C48:2-[acp] + NADPH <-> a cis,cis-delta17,29-3-hydroxyC48:2-[acp] + NADP(+)  (intracellular)
   Genes: MetaCyc_GJDJ_520_MONOMER or MetaCyc_GJDJ_1212_MONOMER or MetaCyc_GJDJ_1567_MONOMER

74. MNXR21506_i, EC 1.1.1.100
   H(+) + a 3-oxo-glutaryl-[acp] methyl ester + NADPH <-> a 3R-hydroxyglutaryl-[acp] methyl ester + NADP(+)  (intracellular)

75. MNXR23888_i, EC 1.1.1.100
   H(+) + a 3-oxo-petroslinoyl-[acp] + NADPH <-> a (R)-3-hydroxypetroselinoyl-[acp] + NADP(+)  (intracellular)

76. MNXR64039_i, EC 1.1.1.100
   H(+) + a cis-delta13-3-oxo-C32:1-[acp] + NADPH <-> a cis-delta13-3-hydroxyC32:1-[acp] + NADP(+)  (intracellular)

77. MNXR64051_i, EC 1.1.1.100
   H(+) + a cis-delta15-3-oxo-C34:1-[acp] + NADPH <-> a cis-delta15-3-hydroxyC34:1-[acp] + NADP(+)  (intracellular)

78. MNXR64059_i, EC 1.1.1.100
   H(+) + a cis,cis-delta19,37-3-oxo-C56:2-[acp] + NADPH <-> a cis,cis-delta19,37-3-hydroxy-C56:2-[acp] + NADP(+)  (intracellular)
   Genes: MetaCyc_GJDJ_520_MONOMER or MetaCyc_GJDJ_1212_MONOMER or MetaCyc_GJDJ_1567_MONOMER

79. MNXR64065_i, EC 1.1.1.100
   H(+) + a cis,cis-delta15,27-3-oxo-C46:2-[acp] + NADPH <-> a cis,cis-delta15,27-3-hydroxyC46:2-[acp] + NADP(+)  (intracellular)
   Genes: MetaCyc_GJDJ_520_MONOMER or MetaCyc_GJDJ_1212_MONOMER or MetaCyc_GJDJ_1567_MONOMER

80. MNXR64073_i, EC 1.1.1.100
   H(+) + a cis,cis-delta9,27-3-oxo-C46:2-[acp] + NADPH <-> a cis,cis-delta9,27-3-hydroxyC46:2-[acp] + NADP(+)  (intracellular)
   Genes: MetaCyc_GJDJ_520_MONOMER or MetaCyc_GJDJ_1212_MONOMER or MetaCyc_GJDJ_1567_MONOMER

81. MNXR64052_i, EC 1.1.1.100
   H(+) + a cis-delta7-3-oxo-C26:1-[acp] + NADPH <-> a cis-delta7-3-hydroxyC26:1-[acp] + NADP(+)  (intracellular)

82. 2-dehydro-D-gluconate:NADP+ 2-oxidoreductase, EC 1.1.1.274
   H(+) + NADPH + 2,5-didehydro-D-gluconate <-> NADP(+) + 2-dehydro-D-gluconate  (intracellular)
   Genes: MetaCyc_GJDJ_155_MONOMER or MetaCyc_GJDJ_345_MONOMER or MetaCyc_GJDJ_1788_MONOMER

83. MNXR23878_i, EC 1.1.1.100
   H(+) + NADPH + a 3-oxo-myristoyl-[acp] <-> NADP(+) + an (3R)-3-hydroxymyristoyl-[acp]  (intracellular)

84. MNXR23879_i, EC 4.2.1.59
   H2O + a trans tetradec-2-enoyl-[acp] <-> an (3R)-3-hydroxymyristoyl-[acp]  (intracellular)
   Genes: MetaCyc_GJDJ_523_MONOMER

85. MNXR24130_i, EC 1.1.1.100
   H(+) + a 3-oxo-cis-Δ5-dodecenoyl-[acp] + NADPH <-> a 3R-hydroxy cis Δ5-dodecenoyl-[acp] + NADP(+)  (intracellular)
   Genes: MetaCyc_GJDJ_520_MONOMER or MetaCyc_GJDJ_1212_MONOMER or MetaCyc_GJDJ_1567_MONOMER

86. MNXR24131_i, EC 4.2.1.59
   a trans-Δ3-cis-Δ5-dodecenoyl-[acp] + H2O <-> a 3R-hydroxy cis Δ5-dodecenoyl-[acp]  (intracellular)

87. MNXR64011_i, EC 1.1.1.100
   H(+) + a cis,cis-delta13,31-3-oxo-C50:2-[acp] + NADPH <-> a cis,cis-delta13,31-3-hydroxy C50:2-[acp] + NADP(+)  (intracellular)
   Genes: MetaCyc_GJDJ_520_MONOMER or MetaCyc_GJDJ_1212_MONOMER or MetaCyc_GJDJ_1567_MONOMER

88. MNXR24442_i, EC 1.1.1.100
   NADPH + a 3-oxo-behenoyl-[acp] <-> NADP(+) + a (R)-3-hydroxybehenoyl-[acp]  (intracellular)
   Genes: MetaCyc_GJDJ_520_MONOMER or MetaCyc_GJDJ_1212_MONOMER or MetaCyc_GJDJ_1567_MONOMER

89. MNXR23868_i, EC 1.1.1.100
   H(+) + NADPH + a 3-oxo-octanoyl-[acp] <-> a (R)-3-hydroxyoctanoyl-[acp] + NADP(+)  (intracellular)

90. MNXR20007_i, EC 4.2.1.59
   H2O + a trans oct-2-enoyl-[acp] <-> a (R)-3-hydroxyoctanoyl-[acp]  (intracellular)

91. MNXR64037_i, EC 1.1.1.100
   H(+) + a cis,cis-delta9,21-3-oxo-C40:2-[acp] + NADPH <-> a cis,cis-delta9,21-3-hydroxyC40:2-[acp] + NADP(+)  (intracellular)
   Genes: MetaCyc_GJDJ_520_MONOMER or MetaCyc_GJDJ_1212_MONOMER or MetaCyc_GJDJ_1567_MONOMER

92. MNXR64025_i, EC 1.1.1.100
   H(+) + a cis,cis-delta17,35-3-oxo-C54:2-[acp] + NADPH <-> a cis,cis-delta17,35-3-hydroxyC54:2-[acp] + NADP(+)  (intracellular)
   Genes: MetaCyc_GJDJ_520_MONOMER or MetaCyc_GJDJ_1212_MONOMER or MetaCyc_GJDJ_1567_MONOMER

93. MNXR64058_i, EC 1.1.1.100
   H(+) + a cis,cis-delta5,17-3-oxo-C36:2-[acp] + NADPH <-> a cis,cis-delta5,17-3-hydroxyC36:2[acp] + NADP(+)  (intracellular)
   Genes: MetaCyc_GJDJ_520_MONOMER or MetaCyc_GJDJ_1212_MONOMER or MetaCyc_GJDJ_1567_MONOMER

94. MNXR23874_i, EC 1.1.1.100
   H(+) + NADPH + a 3-oxo-dodecanoyl-[acp] <-> a (R)-3-hydroxydodecanoyl-[acp] + NADP(+)  (intracellular)

95. MNXR23875_i, EC 4.2.1.59
   H2O + a trans dodec-2-enoyl-[acp] <-> a (R)-3-hydroxydodecanoyl-[acp]  (intracellular)

96. MNXR64075_i, EC 1.1.1.100
   H(+) + a cis,cis-delta11,23-3-oxo-C42:2-[acp] + NADPH <-> a cis,cis-delta11,23-3-hydroxyC42:2-[acp] + NADP(+)  (intracellular)
   Genes: MetaCyc_GJDJ_520_MONOMER or MetaCyc_GJDJ_1212_MONOMER or MetaCyc_GJDJ_1567_MONOMER

97. NADPH:quinone oxidoreductase, EC 1.6.5.10, 1.6.5.2
   H(+) + a quinone + NADPH <-> a quinol + NADP(+)  (intracellular)
   Genes: MetaCyc_GJDJ_2128_MONOMER

98. MNXR37177_i, EC 1.1.5.4
   a quinone + (S)-malate <-> a quinol + oxaloacetate  (intracellular)
   Genes: MetaCyc_GJDJ_722_MONOMER or MetaCyc_GJDJ_1401_MONOMER

99. MNXR52452_i, EC 1.1.5.4
   a menaquinol + oxaloacetate <-> a menaquinone + (S)-malate  (intracellular)

100. MNXR52112_i, EC 1.3.5.4
   succinate(2-) + a menaquinone <-> a menaquinol + fumarate(2-)  (intracellular)
   Genes: MetaCyc_GJDJ_1413_MONOMER

101. MNXR64189_i, EC 1.3.5.1
   succinate(2-) + L-glutamine residue <-> an ubiquinol + fumarate(2-)  (intracellular)
   Genes: MetaCyc_GJDJ_1413_MONOMER

102. MNXR63948_i, EC 1.3.5.2, 1.3.99.11
   (S)-dihydroorotate + L-glutamine residue <-> an ubiquinol + orotate  (intracellular)
   Genes: MetaCyc_GJDJ_215_MONOMER

103. MNXR61961_i, EC 1.1.5.2
   beta-D-glucose + L-glutamine residue <-> an ubiquinol + D-glucono-1,5-lactone  (intracellular)

104. MNXR63906_i, EC 1.10.3.-
   4 H(+) + 2 H2O + 2 L-glutamine residue <-> 4 H(+) + 2 an ubiquinol + dioxygen  (intracellular)
   Genes: MetaCyc_GJDJ_1109_MONOMER or MetaCyc_GJDJ_1110_MONOMER

105. MNXR62587_i, EC 1.10.3.10, 1.10.3.11
   5 H(+) + 2 H2O + 2 L-glutamine residue <-> 5 H(+) + 2 an ubiquinol + dioxygen  (intracellular)
   Genes: MetaCyc_GJDJ_1109_MONOMER or MetaCyc_GJDJ_1110_MONOMER

106. MNXR63900_i, EC 1.1.5.3
   L-glutamine residue + sn-glycerol 3-phosphate(2-) <-> an ubiquinol + glycerone phosphate  (intracellular)
   Genes: MetaCyc_GJDJ_117_MONOMER

107. Phosphoenolpyruvate:glycerone phosphotransferase, EC 2.7.1.121
   pyruvate + glycerone phosphate <-> glycerone + phosphoenolpyruvate  (intracellular)
   Genes: MetaCyc_GJDJ_1735_MONOMER

108. MNXR61613_i, EC 2.7.3.9
   pyruvate + 3'-phospho-L-histidine <-> a [protein]-L-histidine + phosphoenolpyruvate  (intracellular)
   Genes: MetaCyc_GJDJ_414_MONOMER

109. MNXR19579_i, EC 2.7.13.3
   H(+) + a protein N-phospho-L-histidine + ADP <-> ATP + a [protein]-L-histidine  (intracellular)
   Genes: MetaCyc_GJDJ_592_MONOMER

110. MNXR62005_i, EC 2.7.1.69
   3'-phospho-L-histidine + alpha-lactose <-> lactose 6-phosphate + a [protein]-L-histidine  (intracellular)
   Genes: MetaCyc_GJDJ_2036_MONOMER or MetaCyc_GJDJ_2037_MONOMER or MetaCyc_GJDJ_2038_MONOMER or MetaCyc_GJDJ_2097_MONOMER or MetaCyc_GJDJ_2098_MONOMER or MetaCyc_GJDJ_2099_MONOMER or MetaCyc_GJDJ_2100_MONOMER or MetaCyc_GJDJ_74_MONOMER or MetaCyc_GJDJ_96_MONOMER or MetaCyc_GJDJ_97_MONOMER or MetaCyc_GJDJ_98_MONOMER or MetaCyc_GJDJ_172_MONOMER or MetaCyc_GJDJ_726_MONOMER or MetaCyc_GJDJ_727_MONOMER or MetaCyc_GJDJ_728_MONOMER or MetaCyc_GJDJ_795_MONOMER or MetaCyc_GJDJ_993_MONOMER or MetaCyc_GJDJ_1223_MONOMER or MetaCyc_GJDJ_1611_MONOMER or MetaCyc_GJDJ_1722_MONOMER or MetaCyc_GJDJ_1723_MONOMER or MetaCyc_GJDJ_1821_MONOMER or MetaCyc_GJDJ_1822_MONOMER or MetaCyc_GJDJ_1823_MONOMER

111. MNXR61950_i, EC 2.7.1.69
   H2O + a [protein]-L-histidine + D-fructofuranose 1-phosphate(2-) <-> keto-D-fructose + 3'-phospho-L-histidine  (intracellular)
   Genes: MetaCyc_GJDJ_2036_MONOMER or MetaCyc_GJDJ_2037_MONOMER or MetaCyc_GJDJ_2038_MONOMER or MetaCyc_GJDJ_2097_MONOMER or MetaCyc_GJDJ_2098_MONOMER or MetaCyc_GJDJ_2099_MONOMER or MetaCyc_GJDJ_2100_MONOMER or MetaCyc_GJDJ_74_MONOMER or MetaCyc_GJDJ_96_MONOMER or MetaCyc_GJDJ_97_MONOMER or MetaCyc_GJDJ_98_MONOMER or MetaCyc_GJDJ_172_MONOMER or MetaCyc_GJDJ_726_MONOMER or MetaCyc_GJDJ_727_MONOMER or MetaCyc_GJDJ_728_MONOMER or MetaCyc_GJDJ_795_MONOMER or MetaCyc_GJDJ_993_MONOMER or MetaCyc_GJDJ_1223_MONOMER or MetaCyc_GJDJ_1611_MONOMER or MetaCyc_GJDJ_1722_MONOMER or MetaCyc_GJDJ_1723_MONOMER or MetaCyc_GJDJ_1821_MONOMER or MetaCyc_GJDJ_1822_MONOMER or MetaCyc_GJDJ_1823_MONOMER

112. MNXR37417_i, EC 2.7.1.4
   H(+) + ADP + beta-D-fructofuranose 6-phosphate(2-) <-> keto-D-fructose + ATP  (intracellular)
   Genes: MetaCyc_GJDJ_1560_MONOMER

113. MNXR19424_i, EC 2.4.1.125, 2.4.1.5
   sucrose + a 1-6-α-D-glucan <-> keto-D-fructose + a 1-6-α-D-glucan  (intracellular)
   Genes: MetaCyc_GJDJ_1617_MONOMER

114. MNXR61610_i, EC 2.7.1.69
   sucrose + 3'-phospho-L-histidine <-> a [protein]-L-histidine + sugar phosphate  (intracellular)
   Genes: MetaCyc_GJDJ_2036_MONOMER or MetaCyc_GJDJ_2037_MONOMER or MetaCyc_GJDJ_2038_MONOMER or MetaCyc_GJDJ_2097_MONOMER or MetaCyc_GJDJ_2098_MONOMER or MetaCyc_GJDJ_2099_MONOMER or MetaCyc_GJDJ_2100_MONOMER or MetaCyc_GJDJ_74_MONOMER or MetaCyc_GJDJ_96_MONOMER or MetaCyc_GJDJ_97_MONOMER or MetaCyc_GJDJ_98_MONOMER or MetaCyc_GJDJ_172_MONOMER or MetaCyc_GJDJ_726_MONOMER or MetaCyc_GJDJ_727_MONOMER or MetaCyc_GJDJ_728_MONOMER or MetaCyc_GJDJ_795_MONOMER or MetaCyc_GJDJ_993_MONOMER or MetaCyc_GJDJ_1223_MONOMER or MetaCyc_GJDJ_1611_MONOMER or MetaCyc_GJDJ_1722_MONOMER or MetaCyc_GJDJ_1723_MONOMER or MetaCyc_GJDJ_1821_MONOMER or MetaCyc_GJDJ_1822_MONOMER or MetaCyc_GJDJ_1823_MONOMER

115. MNXR22261_i, EC 1.4.3.19
   H(+) + 2-iminoacetate + hydrogen peroxide <-> glycine + dioxygen  (intracellular)

116. MNXR36124_i, EC 3.4.11.2
   S-alkyl-L-cysteine + glycine <-> a [Cys-Gly]-S-conjugate + H2O  (intracellular)
   Genes: MetaCyc_GJDJ_1874_MONOMER

117. MNXR63160_i, EC 3.4.11.2
   H2O + 4-hydroxy-2-nonenal-[Cys-Gly] conjugate <-> glycine + 4-hydroxy-2-nonenal-[L-Cys] conjugate  (intracellular)

118. MNXR20389_i, EC 1.4.4.2
   glycine + a [glycine-cleavage complex H protein] N6-lipoyl-L-lysine <-> a [glycine-cleavage complex H protein] N6-aminomethyldihydrolipoyl-L-lysine + CO(2)  (intracellular)

119. MNXR20390_i, EC 2.1.2.10
   a [glycine-cleavage complex H protein] N6-aminomethyldihydrolipoyl-L-lysine + (6S)-5,6,7,8-tetrahydrofolate <-> a [glycine-cleavage complex H protein] N6-dihydrolipoyl-L-lysine + NH4(+) + (6R)-5,10-methylenetetrahydrofolate  (intracellular)

120. MNXR23378_i, EC 1.8.1.4
   H(+) + NADH(2-) + a [glycine-cleavage complex H protein] N6-lipoyl-L-lysine <-> a [glycine-cleavage complex H protein] N6-dihydrolipoyl-L-lysine + NAD(+)  (intracellular)

121. MNXR23953_i, EC 1.3.1.9
   H(+) + NADH(2-) + a trans tetradec-2-enoyl-[acp] <-> a myristoyl-[acp] + NAD(+)  (intracellular)

122. MNXR63797_i, EC 2.3.1.41
   H(+) + a myristoyl-[acp] + malonyl-CoA <-> CoA + CO(2) + a 3-oxo-palmitoyl-[acp]  (intracellular)
   Genes: MetaCyc_GJDJ_517_MONOMER or MetaCyc_GJDJ_521_MONOMER or MetaCyc_GJDJ_1338_MONOMER

123. MNXR37885_i, EC 2.3.1.41
   CO(2) + a 3-oxo-palmitoyl-[acp] + holo-[acyl-carrier protein] <-> a myristoyl-[acp] + a malonyl-[acp]  (intracellular)

124. MNXR37325_i, EC 3.1.2.14
   H2O + a myristoyl-[acp] <-> myristate + holo-[acyl-carrier protein]  (intracellular)
   Genes: MetaCyc_GJDJ_1301_MONOMER

125. MNXR37883_i, EC 2.3.1.41
   CO(2) + a 3-oxo-dodecanoyl-[acp] + holo-[acyl-carrier protein] <-> a decanoyl-[acp] + a malonyl-[acp]  (intracellular)
   Genes: MetaCyc_GJDJ_517_MONOMER or MetaCyc_GJDJ_521_MONOMER or MetaCyc_GJDJ_1338_MONOMER